Pathway: Non-homologous end-joining - Streptomyces sp. 71268
KEGG pathway strz03450
Organism: Streptomyces sp. 71268 (Prokaryotes > Bacteria > Actinomycetota > Streptomyces)
Derived from the reference map by orthology, which does not show that the pathway is active here.
Only part of this genome's gene assignments is listed here.
Class: Genetic Information Processing > Replication and repair

Genes:
- ligD (OYE22_01240): non-homologous end-joining DNA ligase [K01971; EC 6.5.1.1]
- ligD (OYE22_15380): non-homologous end-joining DNA ligase [K01971; EC 6.5.1.1]
- ligD (OYE22_32925): bifunctional non-homologous end joining protein LigD [K01971; EC 6.5.1.1]
- OYE22_32915: Ku protein [K10979]
